Drug metabolism in Bacillus cereus R309803
Subsystem of AGORA2 Bacillus cereus R309803, a genome-scale metabolic model of Bacillus cereus R309803, version 2.01. It holds 9 reactions and 10 genes.

reaction | equation | compartment | EC | gene rule | PMID
Dihydrouracil Dehydrogenase (NADP) (5,6-dihydro-fluorouracil) | 5,6-Dihydro-5-fluorouracil + NADP+ <-> 5-Fluorouracil + H+ + NADPH | cytosol | - | 526968.3.3215_36.peg | -
5-aminosalicylic acid acetylation | 5-Aminosalicylic Acid (Mesalamine) + Acetyl-CoA -> N-Acetyl-5-Aminosalicylic Acid + CoA | cytosol | - | 526968.3.3524_48.peg | -
Glycerone Phosphate Phosphohydrolase (Fostamatinib) | O2 [extracellular space] + R788 (Fostamatinib) [extracellular space] -> CO2 [extracellular space] + H+ [cytosol] + phosphate [cytosol] + R406 [extracellular space] | several | - | 526968.3.2926.peg or 526968.3.4511.peg | -
Chloramphenicol Microbiota nitroreduction | Chloramphenicol + H+ + NADPH <-> H2O + NADP+ + Nitrosochloramphenicol | cytosol | - | 526968.3.3075.peg or 526968.3.3330.peg | -
Clonazepam Microbiota nitroreduction | Clonazepam + 3 H+ + 3 NADPH <-> 7-Aminoclonazepam + 2 H2O + 3 NADP+ | cytosol | - | 526968.3.3075.peg or 526968.3.3330.peg | -
Cytidine Deaminase (Gemcitabine) | Gemcitabine + H2O + H+ -> 2,2-Difluorodeoxyuridine + Ammonium | cytosol | - | 526968.3.2117.peg or 526968.3.4370.peg | -
Cytosine Deaminase (5-Fluorocytosine) | 5-Fluorocytosine + H2O + H+ -> 5-Fluorouracil + Ammonium | cytosol | - | 526968.3.4629.peg or 526968.3.4630.peg | -
5-aminosalicylic acid acetylation | Acetyl-CoA + Isoniazid <-> N-Acetylisoniazid + CoA | cytosol | - | 526968.3.3524_48.peg | -
Nitrazepam Microbiota nitroreduction | 3 H+ + 3 NADPH + Nitrazepam, Benzalin, Neozepam <-> 7-Amino Nitrozepam + 2 H2O + 3 NADP+ | cytosol | - | 526968.3.3075.peg or 526968.3.3330.peg | -